One subsystem of bin_45 (msysbio/microbetag), a genome-scale metabolic model of an organism or community that the file does not name: 3 reactions.
The model file names no subsystems; reactions are grouped by the subsystem or pathway that their identifiers have in BiGG, VMH, KEGG or MetaCyc, so a group may be only a fragment of its pathway.

1. RXN-8629, EC 1.8.1.4
   DIHYDROLIPOYL-GCVH + NAD → PROTEIN-LIPOYLLYSINE + NADH + H+  (cytosol)

2. glycine:H-protein-lipoyllysine oxidoreductase (decarboxylating, acceptor-amino-methylating), EC 1.4.4.2
   Glycine + H+ + PROTEIN-LIPOYLLYSINE → CO2 + AMINOMETHYLDIHYDROLIPOYL-GCVH  (cytosol)

3. [protein]-8-S-aminomethyldihydrolipoyllysine:tetrahydrofolate aminomethyltransferase (ammonia-forming), EC 2.1.2.10
   AMINOMETHYLDIHYDROLIPOYL-GCVH + Tetrahydrofolate → NH3 + 5-10-Methylenetetrahydrofolate + DIHYDROLIPOYL-GCVH  (cytosol)

Subsystem: glycine biosynthesis II